One subsystem of 638_or_mb1_mdr_rdr_dp_mb2_lib_bz_fix (emmaatlls/git_repository_emma), a genome-scale metabolic model of an organism or community that the file does not name: 4 reactions and 4 genes.
The model file names no subsystems; reactions are grouped by the subsystem or pathway that their identifiers have in BiGG, VMH, KEGG or MetaCyc, so a group may be only a fragment of its pathway.

reaction | equation | compartment | EC | gene rule | PMID
CHOLD3 | Choline + NADP+ => Betaine aldehyde + H+ + NADPH | cytosol | - | - | -
Betaine-aldehyde dehydrogenase | Betaine aldehyde + H2O + NAD+ => Glycine betaine + 2 H+ + NADH | cytosol | 1.2.1.8 | PIEJJB_03508 | -
Glycine-cleavage complex | Glycine + H+ + Lipoylprotein => S Aminomethyldihydrolipoylprotein + CO2 | cytosol | 1.4.4.2 | PIEJJB_02366 or PIEJJB_02367 | -
2-Oxobutanoate dehydrogenase, cytosolic | 2-Oxobutanoate + CoA + NAD+ => CO2 + NADH + Propanoyl-CoA | cytosol | - | PIEJJB_01995 | -

Genes: PIEJJB_03508, PIEJJB_02366, PIEJJB_02367, PIEJJB_01995

Subsystem: Glycine, serine and threonine metabolism